C4 photosynthetic carbon assimilation cycle, NADP-ME type in an organism or community that the file does not name
Subsystem of Core_model_1_0_0_alpha (Subasree514/Flux_Simulations), a genome-scale metabolic model of an organism or community that the file does not name. It holds 6 reactions.

- H+ + OXALACETIC_ACID + NADPH -> L-Malate + NADP in the plastid. MALATE-DEHYDROGENASE-NADP-RXN, no gene assigned.
- L-Malate + NADP -> Pyruvate + CARBON-DIOXIDE + NADPH in the plastid. MALIC-NADP-RXN:Malate dehydrogenase (oxaloacetate decarboxylating) (NADP+) (EC 1.1.1.40), no gene assigned.
- Pi + Pyruvate + ATP -> PHOSPHO-ENOL-PYRUVATE + PPi + H+ + AMP in the plastid. PYRUVATEORTHOPHOSPHATE-DIKINASE-RXN:Pyruvate,phosphate dikinase (EC 2.7.9.1), no gene assigned.
- L-Malate + NADP -> NADPH + CARBON-DIOXIDE + Pyruvate in the cytoplasm. MALIC-NADP-RXN:Malate dehydrogenase (oxaloacetate decarboxylating) (NADP+) (EC 1.1.1.40), no gene assigned.
- Pi + ATP + Pyruvate -> H+ + PPi + AMP + PHOSPHO-ENOL-PYRUVATE in the cytoplasm. PYRUVATEORTHOPHOSPHATE-DIKINASE-RXN:Pyruvate,phosphate dikinase (EC 2.7.9.1), no gene assigned.
- H2CO3 + PHOSPHO-ENOL-PYRUVATE -> Pi + OXALACETIC_ACID in the cytoplasm. PEPCARBOX-RXN:Phosphoenolpyruvate carboxylase (EC 4.1.1.31), no gene assigned.